One subsystem of SRR9220524.asm1 (Gibbons-Lab/2021_microbiome_course_data), a genome-scale metabolic model of an organism or community that the file does not name: 4 reactions and 2 genes.
The model file names no subsystems; reactions are grouped by the subsystem or pathway that their identifiers have in BiGG, VMH, KEGG or MetaCyc, so a group may be only a fragment of its pathway.

1. L-Arogenate hydro-lyase, EC 4.2.1.51, 4.2.1.91
   L-Arogenate => CO2 + H2O + L-Phenylalanine  (cytosol)
   Genes: k141_65_41

2. Quinate dehydrogenase  NADP
   NADP+ + Quinate <=> 3-Dehydroquinate + H+ + NADPH  (cytosol)
   Genes: k141_31_111

3. SKDH_1
   3-Dehydroshikimate + H+ + NADH => NAD+ + Shikimate  (cytosol)
   Genes: k141_31_111

4. Anthranilate synthase 2, EC 4.1.3.27
   Chorismate + Ammonium => Anthranilate + H2O + H+ + Pyruvate  (cytosol)

Subsystem: Phenylalanine, tyrosine and tryptophan biosynthesis